A KEGG organism pathway
Organism: Rhodococcus sp. DK17 (Prokaryotes > Bacteria > Actinomycetota > Rhodococcus)
Derived from the reference map by orthology, which does not show that the pathway is active here.
Only part of this genome's gene assignments is listed here.

Reactions
- Malonyl-CoA + Acyl-carrier protein => Malonyl-[acyl-carrier protein]. Malonyl-CoA + Acyl-carrier protein <=> CoA + Malonyl-[acyl-carrier protein] (R01626, EC 2.3.1.-). Catalysed by fatty acid synthase, bacteria type: PST05_07305.
- Long-chain (3R)-3-hydroxyacyl-[acyl-carrier protein] => Long-chain trans-2-enoyl-[acyl-carrier protein]. Long-chain (3R)-3-hydroxyacyl-[acyl-carrier protein] <=> Long-chain trans-2-enoyl-[acyl-carrier protein] + H2O (R13260, EC 4.2.1.-). Catalysed by meromycolic acid (3R)-3-hydroxyacyl-[acyl-carrier protein] dehydratase HadB: hadB (PST05_10090).
- Long-chain trans-2-enoyl-[acyl-carrier protein] => Long-chain acyl-[acyl-carrier protein]. Long-chain acyl-[acyl-carrier protein] + NAD+ <=> Long-chain trans-2-enoyl-[acyl-carrier protein] + NADH + H+ (R13261, EC 1.3.1.118). Catalysed by meromycolic acid enoyl-[acyl-carrier protein] reductase: inhA (PST05_36520).
- Very-long-chain 3-oxoacyl-[acyl-carrier protein] => Very-long-chain (3R)-3-hydroxyacyl-[acyl-carrier protein]. Very-long-chain (3R)-3-hydroxyacyl-[acyl-carrier protein] + NADP+ <=> Very-long-chain 3-oxoacyl-[acyl-carrier protein] + NADPH + H+ (R13263, EC 1.1.1.-). Catalysed by meromycolic acid 3-oxoacyl-[acyl-carrier protein] reductase: fabG1 (PST05_36515).
- Very-long-chain (3R)-3-hydroxyacyl-[acyl-carrier protein] => Very-long-chain trans-2-enoyl-[acyl-carrier protein]. Very-long-chain (3R)-3-hydroxyacyl-[acyl-carrier protein] <=> Very-long-chain trans-2-enoyl-[acyl-carrier protein] + H2O (R13264, EC 4.2.1.-). Catalysed by meromycolic acid (3R)-3-hydroxyacyl-[acyl-carrier protein] dehydratase HadB: hadB.
- Very-long-chain trans-2-enoyl-[acyl-carrier protein] => Very-long-chain acyl-[acyl-carrier protein]. Very-long-chain acyl-[acyl-carrier protein] + NAD+ <=> Very-long-chain trans-2-enoyl-[acyl-carrier protein] + NADH + H+ (R13265, EC 1.3.1.118). Catalysed by meromycolic acid enoyl-[acyl-carrier protein] reductase: inhA.
- Ultra-long-chain mono-unsaturated 3-oxo-fatty acyl-[acyl-carrier protein] => Ultra-long-chain mono-unsaturated (3R)-3-hydroxyacyl-[acyl-carrier protein]. Ultra-long-chain mono-unsaturated (3R)-3-hydroxyacyl-[acyl-carrier protein] + NADP+ <=> Ultra-long-chain mono-unsaturated 3-oxo-fatty acyl-[acyl-carrier protein] + NADPH + H+ (R13267, EC 1.1.1.-). Catalysed by meromycolic acid 3-oxoacyl-[acyl-carrier protein] reductase: fabG1.
- Ultra-long-chain mono-unsaturated (3R)-3-hydroxyacyl-[acyl-carrier protein] => Ultra-long-chain mono-unsaturated trans-2-enoyl-[acyl-carrier protein]. Ultra-long-chain mono-unsaturated (3R)-3-hydroxyacyl-[acyl-carrier protein] <=> Ultra-long-chain mono-unsaturated trans-2-enoyl-[acyl-carrier protein] + H2O (R13268, EC 4.2.1.-). Catalysed by meromycolic acid (3R)-3-hydroxyacyl-[acyl-carrier protein] dehydratase HadB: hadB.
- Ultra-long-chain mono-unsaturated trans-2-enoyl-[acyl-carrier protein] => Ultra-long-chain mono-unsaturated acyl-[acyl-carrier protein]. Ultra-long-chain mono-unsaturated acyl-[acyl-carrier protein] + NAD+ <=> Ultra-long-chain mono-unsaturated trans-2-enoyl-[acyl-carrier protein] + NADH + H+ (R13269, EC 1.3.1.118). Catalysed by meromycolic acid enoyl-[acyl-carrier protein] reductase: inhA.
- Ultra-long-chain di-unsaturated 3-oxo-fatty acyl-[acyl-carrier protein] => Ultra-long-chain di-unsaturated (3R)-3-hydroxyacyl-[acyl-carrier protein]. Ultra-long-chain di-unsaturated (3R)-3-hydroxyacyl-[acyl-carrier protein] + NADP+ <=> Ultra-long-chain di-unsaturated 3-oxo-fatty acyl-[acyl-carrier protein] + NADPH + H+ (R13271, EC 1.1.1.-). Catalysed by meromycolic acid 3-oxoacyl-[acyl-carrier protein] reductase: fabG1.
- Ultra-long-chain di-unsaturated (3R)-3-hydroxyacyl-[acyl-carrier protein] => Ultra-long-chain di-unsaturated trans-2-enoyl-[acyl-carrier protein]. Ultra-long-chain di-unsaturated (3R)-3-hydroxyacyl-[acyl-carrier protein] <=> Ultra-long-chain di-unsaturated trans-2-enoyl-[acyl-carrier protein] + H2O (R13272, EC 4.2.1.-). Catalysed by meromycolic acid (3R)-3-hydroxyacyl-[acyl-carrier protein] dehydratase HadB: hadB.
- Ultra-long-chain di-unsaturated trans-2-enoyl-[acyl-carrier protein] => Ultra-long-chain di-unsaturated acyl-[acyl-carrier protein]. Ultra-long-chain di-unsaturated acyl-[acyl-carrier protein] + NAD+ <=> Ultra-long-chain di-unsaturated trans-2-enoyl-[acyl-carrier protein] + NADH + H+ (R13273, EC 1.3.1.118). Catalysed by meromycolic acid enoyl-[acyl-carrier protein] reductase: inhA.
- Apo-[acyl-carrier protein] => Acyl-carrier protein. CoA + Apo-[acyl-carrier protein] <=> Adenosine 3',5'-bisphosphate + Acyl-carrier protein (R01625, EC 2.7.8.7). Catalysed by enterobactin synthetase component D / holo-[acyl-carrier protein] synthase: npt (PST05_33835).

The pathway described above: Mycolic acid biosynthesis - Rhodococcus sp. DK17
KEGG pathway rhdk00074
Class: Metabolism > Lipid metabolism

Mycolic acids are alpha-alkyl, beta-hydroxy long-chain fatty acids, which are essential components of the cell walls of mycobacteria and related bacteria such as Nocardia and Rhodococcus. The structures of mycolic acids are composed of a meromycolic chain and an alpha-branch. Functional groups and carbon chain lengths vary depending on the genus, species and strain levels of bacteria. Corynebacteria also synthesize mycolic acids, called corynomycolic acids, which are shorter and less modified than mycobacterial mycolic acids. In mycobacteria, the biosynthetic pathway starts with de novo synthesis and elongation of fatty acids by FAS I and FAS II, respectively. FAS II products undergo further elongation, desaturation and modification to produce meromycolic acids, while carboxylation of very-long-chain acyl-CoA further elongated by FAS I yields carboxyacyl-CoA (alpha-branch). Mycolic beta-ketoester formed by condensation of the activated meromycolic chain and the carboxylated acyl chain, upon reduction, leads to the mature mycolate, TMM (trehalose monomycolate). Mycolyltransferase (Ag85) then catalyzes the transfer of a mycolate from TMM to the cell wall arabinogalactan and to other TMMs to form mAGP and TDM (trehalose dimycolate), respectively.
